One subsystem of Lactobacillus fermentum strain NCC2970 (Tjmoutinho/Lactobacillus), a genome-scale metabolic model of Limosilactobacillus fermentum: 25 reactions and 21 genes.
The model file names no subsystems; reactions are grouped by the subsystem or pathway that their identifiers have in BiGG, VMH, KEGG or MetaCyc, so a group may be only a fragment of its pathway.

reaction | equation | compartment | EC | gene rule | PMID
Creatinine iminohydrolase | H2O + H+ + Creatinine ⇌ NH3 + N-Methylhydantoin | cytosol | 3.5.4.1, 3.5.4.21 | 1613__SBML_DOTpSBML_DOT__peg_._1712 | -
1-Pyrroline-4-hydroxy-2-carboxylate aminohydrolase (decyclizing) | NH3 + 2,5-Dioxopentanoate → H2O + H+ + 1-Pyrroline-4-hydroxy-2-carboxylate | cytosol | 3.5.4.22 | 1613__SBML_DOTpSBML_DOT__peg_._1714 | -
gamma-glutamyl-gamma aminobutyric acid dehydrogenase | H2O + NADP + gamma-glutamyl-gamma-butyraldehyde → NADPH + 2 H+ + gamma-Glutamyl-GABA | cytosol | 1.2.1.- | 1613__SBML_DOTpSBML_DOT__peg_._1819 | -
L-Arginine iminohydrolase | H2O + L-Arginine → NH3 + Citrulline | cytosol | 3.5.3.6 | 1613__SBML_DOTpSBML_DOT__peg_._1237 or 1613__SBML_DOTpSBML_DOT__peg_._1237 | -
N2-Acetyl-L-ornithine:2-oxoglutarate aminotransferase | 2-Oxoglutarate + N-Acetylornithine ⇌ L-Glutamate + 2-Acetamido-5-oxopentanoate | cytosol | 2.6.1.11 | 1613__SBML_DOTpSBML_DOT__peg_._1640 | -
ATP:L-glutamate 5-phosphotransferase | ATP + L-Glutamate ⇌ ADP + L-Glutamyl 5-phosphate | cytosol | 2.7.2.11 | 1613__SBML_DOTpSBML_DOT__peg_._391 | -
L-glutamate-5-semialdehyde:NADP+ 5-oxidoreductase (phosphorylating) | NADPH + H+ + L-Glutamyl 5-phosphate → NADP + Phosphate + L-Glutamate5-semialdehyde | cytosol | 1.2.1.41 | 1613__SBML_DOTpSBML_DOT__peg_._390 | -
L-glutamate 5-semialdehyde dehydratase (spontaneous) | L-Glutamate5-semialdehyde → H2O + H+ + 1-Pyrroline-5-carboxylate | cytosol | - | - | -
L-Proline:NADP+ 5-oxidoreductase | NADP + L-Proline ⇌ NADPH + 2 H+ + 1-Pyrroline-5-carboxylate | cytosol | 1.5.1.2 | 1613__SBML_DOTpSBML_DOT__peg_._437 | -
L-Proline:NAD+ 5-oxidoreductase | NAD + L-Proline ⇌ NADH + 2 H+ + 1-Pyrroline-5-carboxylate | cytosol | 1.5.1.2 | 1613__SBML_DOTpSBML_DOT__peg_._437 | -
Acetyl-CoA:L-glutamate N-acetyltransferase | Acetyl-CoA + L-Glutamate → CoA + H+ + N-Acetyl-L-glutamate | cytosol | 2.3.1.1 | 1613__SBML_DOTpSBML_DOT__peg_._1642 | -
N2-Acetyl-L-ornithine:L-glutamate N-acetyltransferase | L-Glutamate + N-Acetylornithine ⇌ Ornithine + N-Acetyl-L-glutamate | cytosol | 2.3.1.35 | 1613__SBML_DOTpSBML_DOT__peg_._1642 | -
L-ornithine carboxy-lyase (putrescine-forming) | Ornithine + H+ → CO2 + Putrescine | cytosol | 4.1.1.17 | 1613__SBML_DOTpSBML_DOT__peg_._1813 | -
L-Arginine:4-aminobutanoate amidinotransferase | L-Arginine + GABA ⇌ Ornithine + 4-Guanidinobutanoate | cytosol | 2.1.4.1 | 1613__SBML_DOTpSBML_DOT__peg_._803 | -
Carbamoyl-phosphate:L-ornithine carbamoyltransferase | Ornithine + Carbamoylphosphate → Phosphate + H+ + Citrulline | cytosol | 2.1.3.3 | 1613__SBML_DOTpSBML_DOT__peg_._1235 | -
4-Guanidinobutanoate amidinohydrolase | H2O + 4-Guanidinobutanoate ⇌ Urea + GABA | cytosol | 3.5.3.7 | 1613__SBML_DOTpSBML_DOT__peg_._1871 | -
ATP:N-acetyl-L-glutamate 5-phosphotransferase | ATP + N-Acetyl-L-glutamate ⇌ ADP + n-acetylglutamyl-phosphate | cytosol | 2.7.2.8 | 1613__SBML_DOTpSBML_DOT__peg_._1641 or 1613__SBML_DOTpSBML_DOT__peg_._1641 | -
N-acetyl-L-glutamate-5-semialdehyde:NADP+ 5-oxidoreductase (phosphrylating) | NADPH + H+ + n-acetylglutamyl-phosphate → NADP + Phosphate + 2-Acetamido-5-oxopentanoate | cytosol | 1.2.1.38 | 1613__SBML_DOTpSBML_DOT__peg_._1643 | -
4-Guanidinobutanamide amidohydrolase | H2O + 4-Guanidinobutanamide → NH3 + 4-Guanidinobutanoate | cytosol | 3.5.1.4 | 1613__SBML_DOTpSBML_DOT__peg_._1279 | -
L-Arginine amidinohydrolase | H2O + L-Arginine → Ornithine + Urea | cytosol | 3.5.3.1 | 1613__SBML_DOTpSBML_DOT__peg_._699 | -
carbamoyl-phosphate:N2-acetyl-L-ornithine carbamoyltransferase | Carbamoylphosphate + N-Acetylornithine → Phosphate + H+ + N-Acetyl-L-citrulline | cytosol | 2.1.3.9 | 1613__SBML_DOTpSBML_DOT__peg_._802 or 1613__SBML_DOTpSBML_DOT__peg_._813 | -
4-aminobutanal:NAD+ 1-oxidoreductase | H2O + NAD + 4-Aminobutanal → NADH + 2 H+ + GABA | cytosol | 1.2.1.-, 1.2.1.19, 1.2.1.3 | 1613__SBML_DOTpSBML_DOT__peg_._1819 | -
rxn05126 | H2O + NAD + gamma-glutamyl-gamma-butyraldehyde → NADH + 2 H+ + gamma-Glutamyl-GABA | cytosol | 1.2.1.- | 1613__SBML_DOTpSBML_DOT__peg_._1819 | -
N2-succinyl-L-arginine iminohydrolase (decarboxylating) | 2 H2O + 2 H+ + N2-Succinyl-L-arginine → CO2 + 2 NH3 + N2-Succinyl-L-ornithine | cytosol | 2.6.1.69, 3.5.3.23 | 1613__SBML_DOTpSBML_DOT__peg_._1237 | -
Urea-1-carboxylate amidohydrolase | H2O + 3 H+ + Allophanate → 2 CO2 + 2 NH3 | cytosol | 3.5.1.54 | 1613__SBML_DOTpSBML_DOT__peg_._665 and 1613__SBML_DOTpSBML_DOT__peg_._666 | -

Subsystem: Arginine and proline metabolism